Carbapenem biosynthesis - Thermotoga sp. 2812B
KEGG pathway thq00332
Organism: Thermotoga sp. 2812B (Prokaryotes > Bacteria > Thermotogota > Thermotoga)
Projected from a reference pathway through KEGG orthologs, so not all of it need apply to this organism.
Class: Metabolism > Biosynthesis of other secondary metabolites

Carbapenems are broad-spectrum beta-lactam antibiotics, which are often considered as the antibiotics of last resort. A naturally occurring carbapenem, thienamycin, was first discovered in Streptomyces cattleya. This diagram shows how a simple carbapenem, carbapenem-3-carboxylate, is synthesized from malonyl-CoA and pyrroline-5-carboxylate. For structurally complex carbapenems, such as thienamycin, olivanic acid, epi-thienamycin and carbapenems of the OA-6129 group, uncertainty remains about the mechanism and timing for the inversion of the C-5 carbapenam bridgehead, the desaturation of the C-2/C-3 bond and the attachment of the C-2 and C-6 side chains.

Reactions:
- L-Glutamate => L-Glutamyl 5-phosphate. ATP + L-Glutamate <=> ADP + L-Glutamyl 5-phosphate (R00239, EC 2.7.2.11). Catalysed by glutamate 5-kinase: T2812B_03290.
- L-Glutamyl 5-phosphate => L-Glutamate 5-semialdehyde. L-Glutamate 5-semialdehyde + Orthophosphate + NADP+ <=> L-Glutamyl 5-phosphate + NADPH + H+ (R03313, EC 1.2.1.41). Catalysed by glutamate-5-semialdehyde dehydrogenase: proA (T2812B_03295).
